Inner Membrane in an organism or community that the file does not name
Subsystem of iECO103_1326 (pascalaldo/bigg_models_data), a genome-scale metabolic model of an organism or community that the file does not name. It holds 6 reactions and 1 gene.

1. S-methylmethionine permease (periplasm) (MMETt2pp)
   H+ [periplasm] + S-Methyl-L-methionine [periplasm] => H+ [cytosol] + S-Methyl-L-methionine [cytosol]

2. Butyrate transport via proton symport; reversible (periplasm) (BUTt2rpp)
   H+ [periplasm] + Butyrate (n-C4:0) [periplasm] <=> H+ [cytosol] + Butyrate (n-C4:0) [cytosol]

3. 5-Dehydro-D-gluconate transport via proton symport; reversible (periplasm) (5DGLCNt2rpp)
   H+ [periplasm] + 5-Dehydro-D-gluconate [periplasm] <=> H+ [cytosol] + 5-Dehydro-D-gluconate [cytosol]

4. L-idonate transport via proton symport; reversible (periplasm) (IDONt2rpp), EC 3.6.3
   H+ [periplasm] + L-Idonate [periplasm] <=> H+ [cytosol] + L-Idonate [cytosol]

5. Indole transport via proton symport; irreversible (periplasm) (INDOLEt2pp)
   Indole [cytosol] + H+ [cytosol] => Indole [periplasm] + H+ [periplasm]
   Genes: ECO103_0439

6. acetoacetate transport via proton symport  (periplasm) (ACACt2pp)
   Acetoacetate [periplasm] + H+ [periplasm] <=> Acetoacetate [cytosol] + H+ [cytosol]